GCF_000024405.1 (allons42/eBiota): Tyrosine metabolism
Organism: an organism or community that the file does not name
3 reactions and 2 genes.
The model file names no subsystems; reactions are grouped by the subsystem or pathway that their identifiers have in BiGG, VMH, KEGG or MetaCyc, so a group may be only a fragment of its pathway.

1. 5 carboxymethyl 2 hydroxymuconate delta isomerase (5CM2HMUDI), EC 5.3.3.10
   5-Carboxymethyl-2-hydroxymuconate → 5-Carboxy-2-oxohept-3-enedioate  (cytosol)

2. 2-hydroxyhepta-2,4-diene-1,7-dioate isomerase (HHDDI)
   2-Hydroxyhepta-2-4-dienedioate ⇌ 2-Oxohept-3-ene-1,7-dioate  (cytosol)
   Genes: WP_012861527.1

3. 2-oxo-hept-3-ene-1,7-dioate hydratase (OHEDH), EC 4.2.1.-
   H2O + 2-Oxohept-3-ene-1,7-dioate → 2,4-Dihydroxyhept-2-enedioate  (cytosol)
   Genes: WP_012863432.1

Genes: WP_012861527.1, WP_012863432.1